Glutathione metabolism in Arthrobacter sp. Rue61a
Subsystem of Path2Models BMID000000142297, a genome-scale metabolic model of Arthrobacter sp. Rue61a. It holds 10 reactions and 11 genes.
The model assigns no subsystems; reactions are grouped by the KEGG pathway of their KEGG reaction, so a group may be only a fragment of its pathway. Arrows are two-way because the pipeline did not curate directions.

1. 6-phospho-D-gluconate:NADP+ 2-oxidoreductase (decarboxylating) (MNXR2793_i), EC 1.1.1.-, 1.1.1.44
   CO(2) + D-ribulose 5-phosphate(2-) + NADPH ⇌ 6-phosphonatooxy-D-gluconate + NADP(+)  (intracellular)
   Genes: ARUE_c00030 or ARUE_c25740
   KEGG R01528

2. D-glucose-6-phosphate:NADP+ 1-oxidoreductase (MNXR2456_i), EC 1.1.1.49
   H(+) + 6-O-phosphono-D-glucono-1,5-lactone + NADPH ⇌ NADP(+) + beta-D-glucose 6-phosphate(2-)  (intracellular)
   Genes: ARUE_c22500 or ARUE_c26140
   KEGG R00835, R02736

3. Isocitrate:NADP+ oxidoreductase (decarboxylating) (MNXR31729_i), EC 1.1.1.42
   CO(2) + 2-oxoglutarate + NADPH ⇌ NADP(+) + isocitrate(3-)  (intracellular)
   Genes: ARUE_c11370
   KEGG R00267

4. glutathione:NADP+ oxidoreductase (MNXR2826_i), EC 1.6.4.2, 1.8.1.7
   H(+) + glutathione disulfide(2-) + NADPH ⇌ NADP(+) + 2 glutathione  (intracellular)
   Genes: ARUE_c20740
   KEGG R00115

5. glutathione:hydrogen-peroxide oxidoreductase (MNXR2828_i), EC 1.11.1.9
   hydrogen peroxide + 2 glutathione ⇌ glutathione disulfide(2-) + 2 H2O  (intracellular)
   Genes: ARUE_c06400
   KEGG R00274

6. glutathione gamma-glutamylaminopeptidase (MNXR31648_i), EC 2.3.2.2, 3.4.11.4, 3.4.19.13
   H2O + glutathione ⇌ L-cysteinylglycine + L-glutamate  (intracellular)
   Genes: ARUE_c36000
   KEGG R00494

7. L-cysteinylglycine dipeptidase (MNXR718_i), EC 3.4.11.1, 3.4.11.2, 3.4.11.23, 3.4.13.-, 3.4.13.18, 3.4.13.3
   H2O + L-cysteinylglycine ⇌ glycine + L-cysteine zwitterion  (intracellular)
   Genes: ARUE_c22860 or ARUE_c25440 or ARUE_c16610
   KEGG R00899

8. R04951 (MNXR15854_i), EC 3.4.11.1, 3.4.11.2, 3.4.11.23, 3.4.13.-
   H2O + R-S-Cysteinylglycine ⇌ S-alkyl-L-cysteine + glycine  (intracellular)
   Genes: ARUE_c22860 or ARUE_c25440 or ARUE_c16610
   KEGG R04951

9. glutathione:L-amino-acid 5-glutamyltransferase (MNXR54737_i), EC 2.3.2.2
   H(+) + an L-amino acid + glutathione ⇌ 5-L-glutamyl amino acid + L-cysteinylglycine  (intracellular)
   Genes: ARUE_c36000
   KEGG R01262

10. (5-Glutamyl)-peptide:amino-acid 5-glutamyltransferase (MNXR48635_i), EC 2.3.2.2
   H2O + R-S-Glutathione ⇌ H(+) + R-S-Cysteinylglycine + L-glutamate  (intracellular)
   Genes: ARUE_c36000
   KEGG R03916

Genes: ARUE_c00030, ARUE_c25740, ARUE_c22500, ARUE_c26140, ARUE_c22860, ARUE_c25440, ARUE_c16610, ARUE_c36000, ARUE_c06400, ARUE_c11370, ARUE_c20740